SRR9275018.asm1 (Gibbons-Lab/2021_microbiome_course_data): Butanoate metabolism
Organism: an organism or community that the file does not name
13 reactions and 8 genes.
The model file names no subsystems; reactions are grouped by the subsystem or pathway that their identifiers have in BiGG, VMH, KEGG or MetaCyc, so a group may be only a fragment of its pathway.

- Butanol + NADP+ → Butanal + H+ + NADPH in the cytosol. Alcohol dehydrogenase (butanol) NADP depnedent (EC 1.1.1.-, 1.1.1.1, 1.1.1.188, 1.1.1.2, 1.1.1.21), encoded by k141_23_24.
- Butanal + H+ + NADH ⇌ 1-Butanol + NAD+ in the cytosol. Butanol synthase (EC 1.1.1.-), encoded by k141_23_24.
- Butanal + H+ + NADPH → 1-Butanol + NADP+ in the cytosol. Butanol synthase (NADPH) (EC 1.1.1.-, 1.1.1.1, 1.1.1.188, 1.1.1.2, 1.1.1.21), encoded by k141_23_24 or k141_51_26.
- (R)-3-Hydroxybutanoate + NAD+ ⇌ Acetoacetate + H+ + NADH in the cytosol. 3-HYDROXYBUTYRATE-DEHYDROGENASE-RXN (EC 1.1.1.30), encoded by k141_41_56.
- Butanoyl-CoA + H+ + NADPH → Butanal + CoA + NADP+ in the cytosol. BNOCA, encoded by k141_23_24.
- Butanoyl-CoA + H+ + NADH → Butanal + CoA + NAD+ in the cytosol. Butyryl-coA reductase (NADH) (EC 1.2.1.10, 1.2.1.57, 1.2.1.87), encoded by k141_23_24.
- R R 2 3 Butanediol + NAD+ ⇌ R Acetoin + H+ + NADH in the cytosol. R R  butanediol dehydrogenase (EC 1.1.1.4), encoded by k141_41_194.
- ATP + Butyrate (n-C4:0) ⇌ ADP + Butanoyl phosphate in the cytosol. Butyrate kinase (EC 2.7.2.7), no gene assigned.
- Butanoyl-CoA + Phosphate ⇌ Butanoyl phosphate + CoA in the cytosol. Phosphate butyryltransferase (EC 2.3.1.19), encoded by k141_39_13.
- Acetoacetyl-CoA + H+ + NADPH ⇌ (S)-3-Hydroxybutanoyl-CoA + NADP+ in the cytosol. 3-Hydroxybutanoyl-CoA:NADP+ oxidoreductase (EC 1.1.1.157, 1.1.1.35), encoded by k141_10_70.
- CO2 + H2O ⇌ H+ + Bicarbonate in the cytosol. HCO3 equilibration reaction (EC 4.2.1.1), encoded by k141_2_207 (can also be spontaneous).
- Hydroxymethylglutaryl CoA → Acetoacetate + Acetyl-CoA in the cytosol. HMGL_2, encoded by k141_10_70.
- Acetaldehyde + Acetyl-CoA + H+ + NADH ⇌ S-acetoin + CoA + NAD+ in the cytosol. AAAN, encoded by k141_39_116.

Genes: k141_39_116, k141_23_24, k141_41_56, k141_41_194, k141_51_26, k141_10_70, k141_2_207, k141_39_13